O-Antigen nucleotide sugar biosynthesis - Candidatus Moranella endobia PCVAL
KEGG pathway meo00541
Organism: Candidatus Moranella endobia PCVAL (Prokaryotes > Bacteria > Enterobacteria > Moranella)
Projected from a reference pathway through KEGG orthologs, so not all of it need apply to this organism.
Only part of this genome's gene assignments is listed here.
Class: Metabolism > Glycan biosynthesis and metabolism

[Reactions]
* 3-Deoxy-D-manno-octulosonate 8-phosphate => 3-Deoxy-D-manno-octulosonate. 3-Deoxy-D-manno-octulosonate 8-phosphate + H2O <=> 3-Deoxy-D-manno-octulosonate + Orthophosphate (R03350, EC 3.1.3.45). Catalysed by 3-deoxy-D-manno-octulosonate 8-phosphate phosphatase (KDO 8-P phosphatase): kdsC (MPC_022).
